A KEGG organism pathway
Organism: Coxiella burnetii Dugway 5J108-111 (Prokaryotes > Bacteria > other Gammaproteobacteria > Coxiella)
The steps and any description are KEGG's general ones. This genome's genes are matched to them by orthology.

Genes
  CBUD_1590: ribonuclease E [K08300; EC 3.1.26.12]
  eno (CBUD_0327): enolase [K01689; EC 4.2.1.11]
  pnp (CBUD_0917): hypothetical protein [K00962; EC 2.7.7.8]
  rhlE (CBUD_0681): ATP-dependent RNA helicase [K11927; EC 5.6.2.7]
  rnr (CBUD_1192): ribonuclease R [K12573; EC 3.1.13.1]
  recQ (CBUD_1604): ATP-dependent DNA helicase [K03654; EC 5.6.2.4]
  rho (CBUD_2184): transcription termination factor rho [K03628]
  pfkA (CBUD_1738): 6-phosphofructokinase [K00850; EC 2.7.1.11]
  dnaK (CBUD_1378): chaperone protein [K04043]
  groL (CBUD_0287): 60 kDa chaperonin GROEL [K04077; EC 5.6.1.7]
  pcnB (CBUD_1795): poly(A) polymerase [K00970; EC 2.7.7.19]

This pathway is RNA degradation - Coxiella burnetii Dugway 5J108-111.
KEGG pathway cbd03018
Class: Genetic Information Processing > Folding, sorting and degradation
